Organism: Bacteroides caccae ATCC 43185
Category: Metabolite Pathway / Metabolic
Propagated by homology from SMP0653513

Summary:
The metabolism of 1-Acyl-sn-glycero-3-phosphoethanolamine compounds represents a tightly coordinated sequence of biosynthetic and degradative processes that connect lipid metabolism with central carbon pathways such as glycolysis. The pathway typically begins with the formation of glycerol 3-phosphate, generated through the NADPH-dependent reduction of dihydroxyacetone phosphate (DHAP) by glycerol-3-phosphate dehydrogenase, linking the lipid pathway to glycolytic intermediates. This glycerol 3-phosphate then serves as a foundational scaffold for phospholipid biosynthesis. In the first acylation step, glycerol-3-phosphate acyltransferase transfers an acyl group from a corresponding acyl-CoA (such as lauroyl-, myristoyl-, or palmitoyl-CoA) to the sn-1 position, producing a lysophosphatidic acid (LysoPA) species. A second acyl chain, typically unsaturated, is added at the sn-2 position by 1-acylglycerol-3-phosphate O-acyltransferase, forming a fully acylated phosphatidic acid (PA). This PA is then activated by CDP-diglyceride synthetase using cytidine triphosphate (CTP) to yield CDP-diacylglycerol (CDP-DG), a key intermediate in the biosynthesis of phospholipids. Through the action of phosphatidylserine synthase, L-serine is incorporated to form phosphatidylserine (PS), which is subsequently decarboxylated by phosphatidylserine decarboxylase to produce phosphatidylethanolamine (PE). This PE can then undergo N-acylation of its ethanolamine headgroup, catalyzed by phospholipase A1, which transfers an additional acyl group (often saturated) from an acyl-CoA to form 1-Acyl-sn-glycero-3-phosphoethanolamine (N-acyl-PE). At this point, the N-acyl-PE molecule may function as a membrane-associated signaling or structural lipid. However, it can also be routed back into central metabolism. Glycerophosphoryl diester phosphodiesterase hydrolyzes the compound to yield 1-acyl-sn-glycerol 3-phosphate, ethanolamine, and a proton. The liberated ethanolamine is further catabolized by ethanolamine ammonia-lyase, which converts it into acetaldehyde and ammonia. Acetaldehyde is then oxidized by acetaldehyde dehydrogenase in the presence of NAD⁺ and Coenzyme A to form acetyl-CoA, a core metabolic intermediate that feeds directly into the TCA cycle or glycolysis via the acetyl-CoA.

Pathway: 2-Acyl-sn-glycero-3-phosphoethanolamine (N-C12:0) metabolism (SMP0691977)